# Cardiolipin Biosynthesis CL(i-13:0/19:0/i-21:0/a-25:0) (PW333839)

Organism: Mus musculus
Category: Metabolic
Propagated by homology from PW247390

## Description
Cardiolipin (CL) is an important component of the inner mitochondrial membrane where it constitutes about 20% of the total lipid composition. It is essential for the optimal function of numerous enzymes that are involved in mitochondrial energy metabolism (Wikipedia). Cardiolipin biosynthesis occurs mainly in the mitochondria, but there also exists an alternative synthesis route for CDP-diacylglycerol that takes place in the endoplasmic reticulum. This second route may supplement this pathway. All membrane-localized enzymes are coloured dark green in the image. First, dihydroxyacetone phosphate (or glycerone phosphate) from glycolysis is used by the cytosolic enzyme glycerol-3-phosphate dehydrogenase [NAD(+)] to synthesize sn-glycerol 3-phosphate. Second, the mitochondrial outer membrane enzyme glycerol-3-phosphate acyltransferase esterifies an acyl-group to the sn-1 position of sn-glycerol 3-phosphate to form 1-acyl-sn-glycerol 3-phosphate (lysophosphatidic acid or LPA). Third, the enzyme 1-acyl-sn-glycerol-3-phosphate acyltransferase converts LPA into phosphatidic acid (PA or 1,2-diacyl-sn-glycerol 3-phosphate) by esterifying an acyl-group to the sn-2 position of the glycerol backbone. PA is then transferred to the inner mitochondrial membrane to continue cardiolipin synthesis. Fourth, magnesium-dependent phosphatidate cytidylyltransferase catalyzes the conversion of PA into CDP-diacylglycerol. Fifth, CDP-diacylglycerol--glycerol-3-phosphate 3-phosphatidyltransferase synthesizes phosphatidylglycerophosphate (PGP). Sixth, phosphatidylglycerophosphatase and protein-tyrosine phosphatase dephosphorylates PGP to form phosphatidylglycerol (PG). Last, cardiolipin synthase catalyzes the synthesis of cardiolipin by transferring a phosphatidyl group from a second CDP-diacylglycerol to PG. It requires a divalent metal cation cofactor.

## Reactions among these elements
1. Dihydroxyacetone phosphate + NADH => Glycerol 3-phosphate + NAD; catalysed by Glycerol-3-phosphate dehydrogenase [NAD(+)], cytoplasmic (Gpd1)
2. Isotridecanoyl-CoA + Glycerol 3-phosphate => Coenzyme A + LysoPA(i-13:0/0:0); catalysed by Glycerol-3-phosphate acyltransferase

## Proteins
Glycerol-3-phosphate dehydrogenase [NAD(+)], cytoplasmic (Gpd1, P13707); Glycerol-3-phosphate dehydrogenase [NAD(+)], cytoplasmic (Gpd1, Q5DTS5); 1-Acyl-sn-glycerol-3-phosphate acyltransferase epsilon (Agpat5, Q9D1E8); 1-acyl-sn-glycerol-3-phosphate acyltransferase epsilon (Agpat5, Q8CGN6); Phosphatidate cytidylyltransferase 2 (Cds2, Q99L43); Phosphatidate cytidylyltransferase 2 (Cds2, Q6NSU1); CDP-diacylglycerol--glycerol-3-phosphate 3-phosphatidyltransferase, mitochondrial (Pgs1, Q8BHF7); CDP-diacylglycerol--glycerol-3-phosphate 3-phosphatidyltransferase, mitochondrial (Pgs1, Q8R4R7); Phosphatidylglycerophosphatase and protein-tyrosine phosphatase 1 (Ptpmt1, Q66GT5); Phosphatidylglycerophosphatase and protein-tyrosine phosphatase 1 (Ptpmt1, Q9D622); Glycerol-3-phosphate acyltransferase; Cardiolipin synthase

## Genes in the diagram
Gpam, Crls1

## Metabolites
CDP-DG(i-21:0/a-25:0); Coenzyme A; Cytidine monophosphate; Cytidine triphosphate; Dihydroxyacetone phosphate; Glycerol 3-phosphate; Hydrogen Ion; Isotridecanoyl-CoA; LysoPA(i-13:0/0:0); NAD; NADH; Nonadecanoyl-CoA; PG(16:0/16:0); Phosphate; Pyrophosphate; Water